One subsystem of KBase model GCF_000253395.1, a genome-scale metabolic model of Streptococcus thermophilus JIM 8232: 11 reactions and 10 genes.
The model file names no subsystems; reactions are grouped by the subsystem or pathway that their identifiers have in BiGG, VMH, KEGG or MetaCyc, so a group may be only a fragment of its pathway.

1. CoA:apo-[acyl-carrier-protein] pantetheinephosphotransferase, EC 2.7.8.-, 2.7.8.7
   CoA + apo-ACP <=> Adenosine 3-5-bisphosphate + ACP  (cytosol)
   Genes: STH8232_RS08545
   KEGG R01625

2. ATP:pantothenate 4'-phosphotransferase, EC 2.7.1.33
   ATP + PAN <=> ADP + H+ + 4-phosphopantothenate  (cytosol)
   Genes: STH8232_RS04390
   KEGG R03018

3. (R)-4'-Phosphopantothenate:L-cysteine ligase, EC 6.3.2.5
   CTP + L-Cysteine + 4-phosphopantothenate => PPi + CMP + 2 H+ + (R)-4'-Phosphopantothenoyl-L-cysteine  (cytosol)
   Genes: STH8232_RS03050 and STH8232_RS04300
   KEGG R04231

4. N-[(R)-4'-Phosphopantothenoyl]-L-cysteine carboxy-lyase, EC 4.1.1.36
   H+ + (R)-4'-Phosphopantothenoyl-L-cysteine => CO2 + Phosphopantetheine  (cytosol)
   Genes: STH8232_RS03050 and STH8232_RS04295 and STH8232_RS04300
   KEGG R03269

5. ATP:pantetheine-4'-phosphate adenylyltransferase, EC 2.7.7.3
   ATP + Phosphopantetheine <=> PPi + Dephospho-CoA  (cytosol)
   Genes: STH8232_RS08180
   KEGG R03035

6. ATP:dephospho-CoA 3'-phosphotransferase, EC 2.7.1.24
   ATP + Dephospho-CoA => ADP + CoA + H+  (cytosol)
   Genes: STH8232_RS03570
   KEGG R00130

7. (R)-4'-Phosphopantothenate:L-cysteine ligase, EC 6.3.2.5, 6.3.2.51
   ATP + L-Cysteine + 4-phosphopantothenate => PPi + AMP + 2 H+ + (R)-4'-Phosphopantothenoyl-L-cysteine  (cytosol)
   Genes: STH8232_RS03050 and STH8232_RS04300
   KEGG R04230

8. (R)-Pantoate:NADP+ 2-oxidoreductase, EC 1.1.1.169
   NADP + Pantoate <=> NADPH + H+ + 2-Dehydropantoate  (cytosol)
   Genes: STH8232_RS00640
   KEGG R02472

9. 2,3-Dihydroxy-3-methylbutanoate:NADP+ oxidoreductase (isomerizing), EC 1.1.1.86
   NADPH + H+ + ALCTT => NADP + 2,3-Dihydroxy-isovalerate  (cytosol)
   KEGG R03051

10. 2,3-Dihydroxy-3-methylbutanoate hydro-lyase, EC 4.2.1.9
   2,3-Dihydroxy-isovalerate => H2O + 3-Methyl-2-oxobutanoate  (cytosol)
   Genes: STH8232_RS07965 and STH8232_RS09275
   KEGG R01209

11. 5,10-Methylenetetrahydrofolate:3-methyl-2-oxobutanoate hydroxymethyltransferase, EC 2.1.2.11
   H2O + 3-Methyl-2-oxobutanoate + 5-10-Methylenetetrahydrofolate => Tetrahydrofolate + 2-Dehydropantoate  (cytosol)
   KEGG R01226

Genes: STH8232_RS03050, STH8232_RS04300, STH8232_RS07965, STH8232_RS09275, STH8232_RS03570, STH8232_RS08180, STH8232_RS08545, STH8232_RS04390, STH8232_RS00640, STH8232_RS04295

Subsystem: Pantothenate and CoA biosynthesis